Glycine, serine and threonine metabolism in Homo sapiens
Subsystem of Generic genome-scale metabolic model of Homo sapiens (saracardoso/Metabolic_Models), a genome-scale metabolic model of Homo sapiens. It holds 63 reactions and 50 genes.

1. HMR_0457, EC 2.7.1.31
   ATP + glycerate => 3-phospho-D-glycerate + ADP + H+  (cytosol)
   Genes: GLYCTK
   Evidence: PMID 16753811, 216417, 2537226, 6252205

2. HMR_3839, EC 1.1.1.95
   3-phospho-D-glycerate + NAD+ <=> 3-phosphonooxypyruvate + H+ + NADH  (cytosol)
   Genes: PHGDH or UBAC2
   Evidence: PMID 14645240

3. HMR_3841, EC 2.6.1.52
   3-phosphonooxypyruvate + glutamate <=> 3-phosphoserine + AKG  (cytosol)
   Genes: PSAT1
   Evidence: PMID 12633500, 6089514

4. HMR_3843, EC 3.1.3.3
   3-phosphoserine + H2O => Pi + serine  (cytosol)
   Genes: VPS29 or PSPH
   Evidence: PMID 4307821

5. HMR_3845, EC 2.1.2.1
   serine + THF <=> 5,10-methylene-THF + glycine + H2O  (cytosol)
   Genes: SHMT1
   Evidence: PMID 10762066, 6821365, 8505317

6. HMR_3901, EC 2.1.1.20
   glycine + SAM => H+ + SAH + sarcosine  (cytosol)
   Genes: GNMT
   Evidence: PMID 9597750

7. N, N-Dimethylglycine:Electron-Transfer Flavoprotein Oxidoreductase (Demethylating) (HMR_4700), EC 1.5.8.4
   formaldehyde + H+ + NADPH + sarcosine <=> dimethylglycine + H2O + NADP+  (cytosol)
   Genes: PDPR or DMGDH

8. HMR_4582, EC 2.1.4.1
   arginine + glycine <=> guanidinoacetate + ornithine  (cytosol)
   Genes: GATM
   Evidence: PMID 15465786, 9148748

9. Formation of Hexanoyl-Glycine (HEXGLYc), EC 2.3.1.13
   glycine + hexanoyl-CoA => CoA + H+ + Hexanoyl-Glycine  (cytosol)
   Genes: GLYAT
   Evidence: PMID 500826, 8283379, 22133302, 8725270

10. Formation of Suberyl-Glycine (SUBGLYc), EC 2.3.1.13
   glycine + Suberyl Coenzyme A => CoA + H+ + Suberyl-Glycine  (cytosol)
   Genes: GLYAT
   Evidence: PMID 2775902, 947635

11. HMR_3883, EC 4.3.1.17, 4.3.1.19
   serine => H+ + NH3 + pyruvate  (cytosol)
   Genes: SDS or SDSL or SRR
   Evidence: PMID 4433562

12. HMR_4198, EC 2.6.1.51
   pyruvate + serine => alanine + hydroxypyruvate  (cytosol)
   Genes: AGXT
   Evidence: PMID 10347152, 6469715

13. HMR_4199, EC 3.5.1.14
   H2O + N-acetyl-L-alanine <=> acetate + alanine  (cytosol)
   Genes: ABHD14A-ACY1 or ACY1
   Evidence: PMID 9518469

14. HMR_4200, EC 4.3.1.17, 4.3.1.19
   serine => dehydroalanine + H2O  (cytosol)
   Genes: SDS or SDSL or SRR
   Evidence: PMID 4433562

15. HMR_3974, EC 4.3.1.17, 4.3.1.19
   dehydroalanine + H2O => H+ + NH3 + pyruvate  (cytosol)
   Genes: SDS or SDSL or SRR
   Evidence: PMID 15618015, 4156834

16. HMR_0460, EC 2.7.1.31
   ATP + glycerate => 3-phospho-D-glycerate + ADP + H+  (mitochondria)
   Genes: GLYCTK
   Evidence: PMID 16753811, 216417, 2537226, 6252205

17. HMR_3750, EC 2.3.1.13
   CoA + H+ + isobutyrylglycine <=> glycine + isobutyryl-CoA  (mitochondria)
   Genes: GLYAT or GLYATL2 or GLYATL1
   Evidence: PMID 3707752

18. HMR_3771, EC 2.3.1.13
   CoA + H+ + isovalerylglycine <=> glycine + isovaleryl-CoA  (mitochondria)
   Genes: GLYAT or GLYATL2 or GLYATL1
   Evidence: PMID 3707752

19. HMR_3772, EC 2.3.1.13
   3-methylcrotonoylglycine + CoA + H+ <=> 3-methylcrotonyl-CoA + glycine  (mitochondria)
   Genes: GLYAT or GLYATL2 or GLYATL1
   Evidence: PMID 657530, 11406611

20. HMR_3770, EC 1.3.8.5
   3-methylcrotonyl-CoA + FADH2 <=> FAD + isovaleryl-CoA  (mitochondria)
   Genes: ACADSB

21. HMR_3782, EC 2.3.1.13
   2-methylbutyryl-CoA + glycine <=> 2-methylbutyrylglycine + CoA + H+  (mitochondria)
   Genes: GLYAT or GLYATL2 or GLYATL1
   Evidence: PMID 3707752

22. HMR_3847, EC 2.3.1.29
   CoA + L-2-amino-3-oxobutanoic acid <=> acetyl-CoA + glycine  (mitochondria)
   Genes: GCAT

23. Acetylation of Glycine (GLYACm)
   acetyl-CoA + glycine => CoA + H+ + Acetyl-Glycine  (mitochondria)
   Evidence: PMID 24816252

24. Acetylation of Threonine (THRACm)
   acetyl-CoA + threonine => CoA + H+ + Acetyl-Threonine  (mitochondria)
   Evidence: PMID 24816252

25. Acetylation of Homoserine (ACHOMm)
   acetyl-CoA + homoserine => CoA + H+ + Acetylhomoserine  (mitochondria)
   Evidence: PMID 24816252

26. HMR_3939, EC 2.3.1.37
   2-amino-3-oxoadipate + CoA <=> glycine + succinyl-CoA  (mitochondria)
   Genes: ALAS1 or ALAS2 or CPNE7
   Evidence: PMID 7592562

27. HMR_4742, EC 2.3.1.37
   glycine + H+ + succinyl-CoA => 5-aminolevulinate + CO2 + CoA  (mitochondria)
   Genes: ALAS1 or ALAS2 or CPNE7
   Evidence: PMID 7592562

28. HMR_4792, EC 2.1.2.1
   5,10-methylene-THF + glycine + H2O <=> serine + THF  (mitochondria)
   Genes: SHMT2
   Evidence: PMID 10762066, 6821365, 8505317

29. HMR_8434, EC 1.8.1.4, 2.1.2.10
   S-aminomethyldihydrolipoamide + THF => 5,10-methylene-THF + dihydrolipoamide + H+ + NH3  (mitochondria)
   Genes: DLD and GCSH and AMT and GLDC

30. HMR_6409, EC 1.8.1.4, 2.1.2.10
   H+ + lipoamide + NADH <=> dihydrolipoamide + NAD+  (mitochondria)
   Genes: DLD and GCSH and AMT and GLDC
   Evidence: PMID 2643922

31. HMR_8436, EC 1.8.1.4, 2.1.2.10
   S-aminomethyldihydrolipoylprotein + THF => 5,10-methylene-THF + dihydrolipoylprotein + H+ + NH3  (mitochondria)
   Genes: DLD and GCSH and AMT and GLDC

32. HMR_8437, EC 1.8.1.4, 2.1.2.10
   H+ + lipoylprotein + NADH <=> dihydrolipoylprotein + NAD+  (mitochondria)
   Genes: DLD and GCSH and AMT and GLDC

33. HMR_8433, EC 1.8.1.4, 2.1.2.10
   glycine + H+ + lipoamide => CO2 + S-aminomethyldihydrolipoamide  (mitochondria)
   Genes: DLD and GCSH and AMT and GLDC

34. HMR_8435, EC 1.4.4.2
   glycine + H+ + lipoylprotein => CO2 + S-aminomethyldihydrolipoylprotein  (mitochondria)
   Genes: DLD and GCSH and AMT and GLDC

35. Formation of Propionyl-Glycine (PPIOGLYc), EC 2.3.1.13
   glycine + propanoyl-CoA <=> CoA + H+ + Propionyl-Glycine  (mitochondria)
   Genes: GLYAT

36. Formation of Tiglylglycine (TIGGLYc), EC 2.3.1.13
   glycine + tiglyl-CoA <=> CoA + H+ + Tiglyl Glycine  (mitochondria)
   Genes: GLYAT

37. HMR_3752, EC 1.3.8.5
   FADH2 + methacrylyl-CoA <=> FAD + isobutyryl-CoA  (mitochondria)
   Genes: ACADSB

38. HMR_3784, EC 1.3.8.5
   2-methylbutyryl-CoA + FAD <=> FADH2 + tiglyl-CoA  (mitochondria)
   Genes: ACADSB

39. HMR_3849, EC 1.5.3.1, 1.5.99.1
   H2O + O2 + sarcosine => formaldehyde + glycine + H2O2  (peroxisome)
   Genes: SARDH or PIPOX

40. HMR_4789, EC 1.4.3.3
   glycine + H2O + O2 => glyoxalate + H+ + H2O2 + NH3  (peroxisome)
   Genes: DAO

41. HMR_4791, EC 2.6.1.44
   alanine + glyoxalate => glycine + pyruvate  (peroxisome)
   Genes: AGXT

42. HMR_4467, EC 2.6.1.51
   pyruvate + serine => alanine + hydroxypyruvate  (peroxisome)
   Genes: AGXT

43. HMR_3852, EC 1.4.3.21
   aminoacetone + H2O + O2 => H+ + H2O2 + methylglyoxal + NH3  (cytosol)
   Genes: AOC3

44. HMR_3856, EC 1.1.1.79, 1.1.1.81
   H+ + methylglyoxal + NADH => D-lactaldehyde + NAD+  (cytosol)
   Genes: GRHPR

45. HMR_3860
   H+ + L-2-amino-3-oxobutanoic acid => aminoacetone + CO2  (mitochondria)

46. HMR_4584, EC 2.7.3.2
   ATP + creatine <=> ADP + creatine-phosphate + H+  (cytosol)
   Genes: CKM or CKMT2 or CKB or CKMT1A or CKMT1B

47. HMR_4696, EC 1.1.99.1
   choline + NAD+ => betaine_aldehyde + H+ + NADH  (cytosol)
   Genes: CHDH

48. HMR_4697, EC 1.2.1.8
   betaine_aldehyde + H2O + NAD+ => betaine + 2 H+ + NADH  (cytosol)
   Genes: ALDH7A1
   Evidence: PMID 10505788, 7646513

49. HMR_4699, EC 2.1.1.5
   betaine + homocysteine => dimethylglycine + methionine  (cytosol)
   Genes: BHMT2 or BHMT

50. HMR_4698, EC 1.2.1.8
   betaine_aldehyde + H2O + NADP+ => betaine + 2 H+ + NADPH  (cytosol)
   Genes: ALDH7A1
   Evidence: PMID 10505788, 7646513

51. HMR_4788, EC 2.6.1.44
   alanine + glyoxalate => glycine + pyruvate  (mitochondria)
   Genes: AGXT2 or AGXT

52. HMR_8439, EC 1.5.8.4
   dimethylglycine + FAD + H2O => FADH2 + formaldehyde + sarcosine  (mitochondria)
   Genes: DMGDH

53. HMR_8441, EC 1.1.99.1
   choline + FAD => betaine_aldehyde + FADH2  (mitochondria)
   Genes: CHDH

54. HMR_8440, EC 1.2.1.8
   betaine_aldehyde + H2O + NAD+ => betaine + 2 H+ + NADH  (mitochondria)
   Genes: ALDH7A1

55. HMR_9718, EC 2.7.1.39
   ATP + homoserine => ADP + H+ + O-phospho-L-homoserine  (cytosol)

56. HMR_9486, EC 4.2.3.1
   H2O + O-phospho-L-homoserine => Pi + threonine  (cytosol)
   Genes: THNSL1

57. HMR_4284
   threonine => acetaldehyde + glycine  (cytosol)

58. HMR_4348, EC 4.3.1.19
   threonine => 2-oxobutyrate + H+ + NH3  (cytosol)
   Genes: SDS or SDSL

59. HMR_8442, EC 1.2.7.2
   2-oxobutyrate + CoA + NAD+ => CO2 + NADH + propanoyl-CoA  (cytosol)

60. HMR_5392, EC 6.3.2.17
   6 ATP + 6 glutamate + THF => 6 ADP + 6 H+ + 6 Pi + THF-hexaglutamate  (cytosol)
   Genes: FPGS
   Evidence: PMID 16859665, 2645826, 2695555, 7027025, 7142207

61. HMR_5393, EC 3.4.19.9
   6 H2O + THF-hexaglutamate => 6 glutamate + THF  (cytosol)
   Genes: GGH
   Evidence: PMID 12909365, 16859665

62. HMR_7702, EC 1.1.1.79, 1.1.1.81
   glyoxalate + H+ + NADPH <=> glycolate + NADP+  (cytosol)
   Genes: GRHPR

63. HMR_7703, EC 1.1.3.15
   glycolate + O2 => glyoxalate + H2O2  (cytosol)
   Genes: HAO1 or HAO2